Pyrimidine metabolism in Homo sapiens
Subsystem of blankName (saracardoso/Metabolic_Models), a genome-scale metabolic model of Homo sapiens. It holds 73 reactions and 75 genes.

1. MAR04030, EC 2.7.4.6
   ADP + CTP ⇌ ATP + CDP  (mitochondria)
   Genes: NME1-NME2 or NME3 or NME4 or NME5 or NME7 or NME6 or NME1 or NME2
   Evidence: PMID 132087

2. MAR04670, EC 2.7.4.6
   ADP + dCTP → ATP + dCDP  (cytosol)
   Genes: NME1-NME2 or NME3 or NME4 or NME5 or NME7 or NME6 or NME1 or NME2
   Evidence: PMID 11768308, 2546816, 2832402 Closed in the default model.

3. MAR04512, EC 2.7.4.14
   ADP + dCDP ⇌ ATP + dCMP  (cytosol)
   Genes: CMPK1
   Evidence: PMID 10462544, 11912132

4. MAR04510, EC 3.1.3.5
   dCMP + H2O → deoxycytidine + Pi  (cytosol)
   Genes: ACP3 or NT5C2 or NT5C1A or NT5C3A or NT5C or NT5E or NT5C3B or RBAK or NT5C1B or NT5M or NT5C1B-RDH14
   Evidence: PMID 11690631, 17405878, 6284244, 7999131 Closed in the default model.

5. MAR04513, EC 2.7.1.74
   ATP + deoxycytidine → ADP + dCMP + H+  (cytosol)
   Genes: DCK
   Evidence: PMID 12036920, 1657002, 213049, 8399394, 9342341, 9593124

6. MAR04514, EC 3.5.4.14
   deoxycytidine + H2O → deoxyuridine + NH3  (cytosol)
   Genes: AICDA or CDA Closed in the default model.

7. MAR06623, EC 2.7.1.21
   deoxyuridine + dGTP → dGDP + dUMP + H+  (cytosol)
   Genes: TK1
   Evidence: PMID 11812127

8. MAR04642, EC 3.1.3.-
   dUMP + H2O → deoxyuridine + Pi  (cytosol)
   Genes: NT5C or NT5M Closed in the default model.

9. MAR04644, EC 2.1.1.45
   5,10-methylene-THF + dUMP → dihydrofolate + dTMP  (cytosol)
   Genes: TYMS
   Evidence: PMID 15375535, 15992031, 34155, 3567221, 8621617 Closed in the default model.

10. MAR04056, EC 3.1.3.5, 3.1.3.35
   dTMP + H2O → Pi + thymidine  (cytosol)
   Genes: ACP3 or NT5C2 or NT5C1A or NT5C3A or NT5C or NT5E or NT5C3B or RBAK or NT5C1B or NT5M or NT5C1B-RDH14
   Evidence: PMID 14235544, 15262124, 15990964 Closed in the default model.

11. MAR04485, EC 2.4.2.1, 2.4.2.4
   2-deoxy-D-ribose-1-phosphate + thymine ⇌ Pi + thymidine  (cytosol)
   Genes: TYMP or PNP
   Evidence: PMID 15262124, 15990964

12. MAR04637, EC 2.7.4.12, 2.7.4.9
   ADP + dTDP ⇌ ATP + dTMP  (cytosol)
   Genes: DTYMK
   Evidence: PMID 8845311

13. MAR04675, EC 2.7.4.6
   ATP + dUDP → ADP + dUTP  (mitochondria)
   Genes: NME1-NME2 or NME3 or NME4 or NME5 or NME7 or NME6 or NME1 or NME2
   Evidence: PMID 132087 Closed in the default model.

14. MAR04643, EC 3.6.1.23, 3.6.1.19
   dUTP + H2O → dUMP + H+ + PPi  (mitochondria)
   Genes: ITPA or DUT
   Evidence: PMID 8631816

15. MAR06621, EC 1.17.4.1
   dUTP + H2O + oxidized thioredoxin ⇌ thioredoxin + UTP  (mitochondria)
   Genes: (RRM2B and TXN2 and RRM1 and RRM2) or (RRM2B and TXN and RRM1 and RRM2)
   Evidence: PMID 6997299, 8483833

16. Ribonucleoside-Diphosphate Reductase, EC 1.17.4.1
   thioredoxin + UTP → dUTP + H2O + oxidized thioredoxin  (mitochondria)
   Evidence: PMID 6997299, 8483833 Closed in the default model.

17. MAR06615, EC 2.7.4.6
   dADP + dTTP → dATP + dTDP  (mitochondria)
   Genes: NME1-NME2 or NME3 or NME4 or NME5 or NME7 or NME6 or NME1 or NME2
   Evidence: PMID 3026468 Closed in the default model.

18. MAR06612, EC 2.7.4.9
   dADP + dTDP ⇌ dATP + dTMP  (mitochondria)
   Genes: DTYMK
   Evidence: PMID 8024690

19. MAR04484, EC 3.1.3.5, 3.1.3.35
   dTMP + H2O → Pi + thymidine  (mitochondria)
   Genes: ACP3 or NT5C2 or NT5C1A or NT5C3A or NT5C or NT5E or NT5C3B or RBAK or NT5C1B or NT5M or NT5C1B-RDH14
   Evidence: PMID 14235544, 15262124, 15990964 Closed in the default model.

20. DTMP Kinase in Mitochondria
   ATP + dTMP → ADP + dTDP  (mitochondria)
   Genes: DTYMK
   Evidence: PMID 17403938

21. MAR06616, EC 2.7.4.6
   dADP + dTTP → dATP + dTDP  (nucleus)
   Genes: NME1-NME2 or NME3 or NME4 or NME5 or NME7 or NME6 or NME1 or NME2
   Evidence: PMID 3026468 Closed in the default model.

22. MAR03793, EC 2.6.1.40
   2-methyl-3-oxopropanoate + alanine → D-3-amino-isobutanoate + pyruvate  (mitochondria)
   Genes: AGXT2
   Evidence: PMID 5773299 Closed in the default model.

23. MAR03931, EC 1.8.1.9
   H+ + NADPH + oxidized thioredoxin → NADP+ + thioredoxin  (cytosol)
   Genes: TXNRD2 or TXNRD3 or TXNRD1
   Evidence: PMID 10462449, 11060283, 15110392

24. MAR04008, EC 2.7.4.14, 2.7.4.4
   ADP + UDP ⇌ ATP + UMP  (cytosol)
   Genes: CMPK1
   Evidence: PMID 10462544, 11912132, 132087, 7581800, 8867780

25. MAR03970, EC 3.1.3.5
   H2O + UMP → Pi + uridine  (cytosol)
   Genes: NT5C2 or NT5C1A or NT5C3A or NT5C or NT5E or NT5C3B or NT5C1B or NT5M or NT5C1B-RDH14 Closed in the default model.

26. MAR03969, EC 2.7.1.48
   ITP + uridine → H+ + IDP + UMP  (cytosol)
   Genes: UCK1 or UCK2

27. MAR04579, EC 2.4.2.3
   Pi + uridine ⇌ ribose-1-phosphate + uracil  (cytosol)
   Genes: UPP2 or UPP1
   Evidence: PMID 8339277

28. MAR04343, EC 2.4.2.9
   PRPP + uracil → PPi + UMP  (cytosol)
   Genes: UPRT

29. MAR04345, EC 1.3.1.2
   5,6-Dihydrouracil + NADP+ ⇌ H+ + NADPH + uracil  (cytosol)
   Genes: DPYD
   Evidence: PMID 15450176, 8429016

30. MAR05299, EC 2.7.1.48
   ATP + uridine → ADP + H+ + UMP  (cytosol)
   Genes: UCK1 or UCK2 or UCKL1
   Evidence: PMID 11306702, 9923963

31. MAR05352, EC 2.7.1.48
   dUTP + uridine → dUDP + H+ + UMP  (cytosol)
   Genes: UCK1 or UCK2 or UCKL1
   Evidence: PMID 11306702, 11494055, 64250, 9923963

32. MAR04673, EC 2.7.4.6
   ADP + dUTP ⇌ ATP + dUDP  (cytosol)
   Genes: NME1-NME2 or NME3 or NME4 or NME5 or NME7 or NME6 or NME1 or NME2
   Evidence: PMID 132087

33. MAR04034, EC 6.3.5.5
   2 ATP + glutamine + H2O + HCO3- → 2 ADP + carbamoyl-phosphate + glutamate + 2 H+ + Pi  (cytosol)
   Genes: CAD
   Evidence: PMID 2472341, 29209, 8089153

34. MAR04050, EC 2.1.3.2
   H+ + N-carbamoyl-L-aspartate + Pi ⇌ aspartate + carbamoyl-phosphate  (cytosol)
   Genes: CAD
   Evidence: PMID 13319326, 29209

35. MAR04036, EC 4.1.1.23
   H+ + orotidine-5-phosphate → CO2 + UMP  (cytosol)
   Genes: UMPS
   Evidence: PMID 856170, 8631878, 9042911 Closed in the default model.

36. MAR04059, EC 3.6.1.5, 3.6.1.6
   H2O + UDP → H+ + Pi + UMP  (endoplasmic reticulum)
   Genes: ENTPD2 or ENTPD1 or ENTPD3 or CANT1 or ENTPD5 or ENTPD8 or ENTPD4 or ENTPD6
   Evidence: PMID 10858452

37. MAR04060, EC 3.6.1.5, 3.6.1.6
   H2O + UDP → H+ + Pi + UMP  (extracellular)
   Genes: ENTPD2 or ENTPD1 or ENTPD3 or CANT1 or ENTPD5 or ENTPD8 or ENTPD4 or ENTPD6
   Evidence: PMID 10858452 Closed in the default model.

38. MAR04127, EC 3.6.1.8, 3.6.1.9, 3.6.1.45
   H2O + UDP-glucose → glucose-1-phosphate + 2 H+ + UMP  (cytosol)
   Genes: ENPP3 or NUDT14 or ENPP1
   Evidence: PMID 11579996, 11946484, 12429023, 12846830, 1315502, 2822037, 2848456, 3001038, 4403504, 7532398, 7860751, 8001561 Closed in the default model.

39. MAR04177, EC 3.1.3.5
   CMP + H2O → cytidine + Pi  (cytosol)
   Genes: ACP3 or NT5C2 or NT5C1A or NT5C3A or NT5C or NT5E or NT5C3B or RBAK or NT5C1B or NT5M or NT5C1B-RDH14
   Evidence: PMID 7479738 Closed in the default model.

40. MAR04182, EC 2.7.1.-
   cytidine + GTP → CMP + GDP + H+  (cytosol)
   Genes: FAM20B or FN3KRP or NOL9 or FN3K or FGGY Closed in the default model.

41. MAR04580, EC 3.5.4.5
   cytidine + H2O → NH3 + uridine  (cytosol)
   Genes: AICDA or CDA or APOBEC4
   Evidence: PMID 17066440, 17560270, 17640070, 17672864, 18306229 Closed in the default model.

42. MAR04676, EC 2.7.1.48
   cytidine + dUTP → CMP + dUDP + H+  (cytosol)
   Genes: UCK1 or UCK2 or UCKL1
   Evidence: PMID 11306702, 9923963

43. MAR04179, EC 3.1.3.5
   CMP + H2O → cytidine + Pi  (extracellular)
   Genes: ACP3 or NT5C2 or NT5C1A or NT5C3A or NT5C or NT5E or NT5C3B or RBAK or NT5C1B or NT5M or NT5C1B-RDH14
   Evidence: PMID 7479738 Closed in the default model.

44. MAR04192, EC 3.6.1.5
   CTP + H2O → CDP + H+ + Pi  (extracellular)
   Genes: ENTPD1 or ENTPD3 or ENTPD8
   Evidence: PMID 15652174, 16752921, 17095758

45. MAR04183, EC 3.6.1.5
   CDP + H2O → CMP + H+ + Pi  (extracellular)
   Genes: ENTPD1 or ENTPD3 or ENTPD8
   Evidence: PMID 15652174, 16752921, 17095758 Closed in the default model.

46. MAR04210, EC 2.7.1.40
   H+ + PEP + UDP → pyruvate + UTP  (cytosol)
   Genes: PKM or PKLR
   Evidence: PMID 1009117, 7154942 Closed in the default model.

47. MAR06627, EC 2.7.1.40
   dTDP + H+ + PEP ⇌ dTTP + pyruvate  (cytosol)
   Genes: PKM or PKLR
   Evidence: PMID 8967971, 10585400

48. MAR06614, EC 2.7.4.6
   dADP + dTTP → dATP + dTDP  (cytosol)
   Genes: NME1-NME2 or NME3 or NME4 or NME5 or NME7 or NME6 or NME1 or NME2
   Evidence: PMID 3026468 Closed in the default model.

49. MAR04635, EC 2.7.4.6
   ADP + dTTP → ATP + dTDP  (cytosol)
   Genes: NME1-NME2 or NME3 or NME4 or NME5 or NME7 or NME6 or NME1 or NME2
   Evidence: PMID 132087 Closed in the default model.

50. MAR04006, EC 2.7.4.6
   ADP + UTP → ATP + UDP  (cytosol)
   Genes: NME1-NME2 or NME3 or NME4 or NME5 or NME7 or NME6 or NME1 or NME2
   Evidence: PMID 132087 Closed in the default model.

51. MAR04032, EC 6.3.4.2
   ATP + NH3 + UTP → ADP + CTP + H+ + Pi  (cytosol)
   Genes: CTPS2 or CTPS1
   Evidence: PMID 10064135, 7695960, 8365402, 932036 Closed in the default model.

52. MAR04028, EC 2.7.4.6
   ADP + CTP → ATP + CDP  (cytosol)
   Genes: NME1-NME2 or NME3 or NME4 or NME5 or NME7 or NME6 or NME1 or NME2
   Evidence: PMID 132087 Closed in the default model.

53. MAR04194, EC 6.3.4.2
   ATP + glutamine + H2O + UTP → ADP + CTP + glutamate + 2 H+ + Pi  (cytosol)
   Genes: CTPS2 or CTPS1
   Evidence: PMID 16820675, 932036 Closed in the default model.

54. MAR04211, EC 3.6.1.19
   H2O + UTP → H+ + PPi + UMP  (extracellular)
   Genes: ITPA
   Evidence: PMID 15652174, 16752921, 17095758

55. MAR04346, EC 3.5.2.2
   5,6-Dihydrouracil + H2O → 3-ureidopropionate + H+  (cytosol)
   Genes: DPYSL2 or DPYSL3 or DPYS
   Evidence: PMID 2827580 Closed in the default model.

56. MAR04470, EC 1.3.1.2
   H+ + NADH + thymine → dihydrothymine + NAD+  (cytosol)
   Genes: DPYD
   Evidence: PMID 1260500, 8615641

57. MAR04736, EC 3.5.2.2
   dihydrothymine + H2O → 3-ureidoisobutyrate + H+  (cytosol)
   Genes: DPYS
   Evidence: PMID 17065093 Closed in the default model.

58. MAR04819, EC 3.5.1.6
   3-ureidoisobutyrate + H+ + H2O → CO2 + D-3-amino-isobutanoate + NH3  (cytosol)
   Genes: UPB1
   Evidence: PMID 10542323, 3678231 Closed in the default model.

59. Beta-Ureidopropionase (D-3-Amino-Isobutanoate Forming), EC 3.5.1.6
   3-ureidoisobutyrate + 2 H+ + H2O → CO2 + D-3-amino-isobutanoate + NH4+  (cytosol)
   Genes: UPB1
   Evidence: PMID 11508704, 5773299 Closed in the default model.

60. MAR04471, EC 1.3.1.2
   H+ + NADH + thymine → dihydrothymine + NAD+  (mitochondria)
   Genes: DPYD
   Evidence: PMID 1260500, 8615641

61. MAR04472, EC 1.3.1.2
   H+ + NADPH + thymine → dihydrothymine + NADP+  (cytosol)
   Genes: DPYD
   Evidence: PMID 15450176

62. MAR04577, EC 2.4.2.10
   orotidine-5-phosphate + PPi → orotate + PRPP  (cytosol)
   Genes: UMPS
   Evidence: PMID 6338005 Closed in the default model.

63. MAR04575, EC 1.3.5.2, 1.3.1.14
   (S)-dihydroorotate [cytosol] + ubiquinone [mitochondria] ⇌ orotate [cytosol] + ubiquinol [mitochondria]
   Genes: DHODH
   Evidence: PMID 184741, 199900, 216313, 2540819, 3733756, 6186531, 7196415, 8925840, 9179295

64. MAR04608, EC 3.5.2.3
   (S)-dihydroorotate + H2O ⇌ H+ + N-carbamoyl-L-aspartate  (cytosol)
   Genes: CAD
   Evidence: PMID 2903106, 4831620

65. MAR04672, EC 3.5.4.13
   dCTP + H2O → dUTP + NH3  (cytosol) Closed in the default model.

66. DUTP Diphosphatase
   dUTP + H2O → dUMP + H+ + PPi  (cytosol) Closed in the default model.

67. MAR06622, EC 1.17.4.1
   thioredoxin + UTP → dUTP + H2O + oxidized thioredoxin  (nucleus)
   Genes: (RRM2B and TXN2 and RRM1 and RRM2) or (RRM2B and TXN and RRM1 and RRM2)
   Evidence: PMID 6997299, 8483833

68. MAR06624, EC 2.7.1.21
   deoxyuridine + dGTP → dGDP + dUMP + H+  (mitochondria)
   Genes: TK2
   Evidence: PMID 11812127

69. MAR08072
   2-deoxy-D-ribose-1-phosphate + H2O → deoxyribose + Pi  (cytosol) Closed in the default model.

70. MAR08637
   cytosine + H2O → NH3 + uracil  (cytosol)

71. 2-Deoxyguanosine 5-Triphosphate Pyrophosphohydrolase, EC 3.6.1.19
   H2O + dGTP ⇌ H+ + PPi + dGMP  (extracellular)
   Genes: ITPA
   Evidence: PMID 15652174, 16752921, 17095758

72. DTTP Nucleotidohydrolase, EC 3.6.1.39
   H2O + dTTP → H+ + Pi + dTDP  (extracellular)
   Genes: ENTPD1 or ENTPD3 or ENTPD8
   Evidence: PMID 1320895, 6097526, 6297538 Closed in the default model.

73. DTDP Diphosphohydrolase, EC 3.6.1.5
   H2O + dTDP → H+ + Pi + dTMP  (extracellular)
   Genes: ENTPD1 or ENTPD3 or ENTPD8
   Evidence: PMID 15652174, 16752921, 17095758 Closed in the default model.

Genes: NME1-NME2, NME3, NME4, NME5, NME7, NME6, NME1, NME2, AGXT2, TXNRD2, TXNRD3, TXNRD1, UCK1, UCK2, NT5C2, NT5C1A, NT5C3A, NT5C, NT5E, NT5C3B, NT5C1B, NT5M, NT5C1B-RDH14, CMPK1, CTPS2, CTPS1, CAD, UMPS, ACP3, RBAK, ENTPD2, ENTPD1, ENTPD3, CANT1, ENTPD5, ENTPD8, ENTPD4, ENTPD6, ENPP3, NUDT14, ENPP1, FAM20B, FN3KRP, NOL9, FN3K, FGGY, PKM, PKLR, ITPA, UPRT, DPYD, DPYSL2, DPYSL3, DPYS, TYMP, PNP, DCK, AICDA, CDA, UPP2, UPP1, APOBEC4, DHODH, DTYMK, DUT, TYMS, UCKL1, UPB1, RRM2B, TXN2, RRM1, RRM2, TXN, TK1, TK2